model (segrelab/GEM-hot1a3): Glycerolipid metabolism
Organism: an organism or community that the file does not name
3 reactions and 9 genes.
The model file names no subsystems; reactions are grouped by the subsystem or pathway that their identifiers have in BiGG, VMH, KEGG or MetaCyc, so a group may be only a fragment of its pathway.

reaction | equation | compartment | EC | gene rule | PMID
rxn00615_c0: ATP:glycerol 3-phosphotransferase | ATP + Glycerol => ADP + H+ + Glycerol-3-phosphate | cytosol | 2.7.1.30 | ACZ81_RS01015 | -
rxn00763_c0: Glycerol:NAD+ oxidoreductase | NAD + Glycerol <=> NADH + H+ + D-Glyceraldehyde | cytosol | 1.1.1.1, 1.1.1.72, 1.1.1.21, 1.1.1.- | ACZ81_RS08955 and ACZ81_RS15785 and ACZ81_RS07295 and ACZ81_RS02770 and ACZ81_RS01595 and ACZ81_RS07000 | -
rxn01286_c0: D-Glyceraldehyde:NAD+ oxidoreductase | H2O + NAD + D-Glyceraldehyde => NADH + 2 H+ + Glycerate | cytosol | 1.2.1.3 | ACZ81_RS15990 and ACZ81_RS02375 | -

Genes: ACZ81_RS01015, ACZ81_RS08955, ACZ81_RS15785, ACZ81_RS07295, ACZ81_RS02770, ACZ81_RS01595, ACZ81_RS07000, ACZ81_RS15990, ACZ81_RS02375